Terpenoid backbone biosynthesis in an organism or community that the file does not name
Subsystem of SRR9206431.asm1 (Gibbons-Lab/2021_microbiome_course_data), a genome-scale metabolic model of an organism or community that the file does not name. It holds 3 reactions and 3 genes.
The model file names no subsystems; reactions are grouped by the subsystem or pathway that their identifiers have in BiGG, VMH, KEGG or MetaCyc, so a group may be only a fragment of its pathway.

reaction | equation | compartment | EC | gene rule | PMID
Geranylgeranyltranstransferase | Geranylgeranyl diphosphate + Isopentenyl diphosphate → All trans Pentaprenyl diphosphate + Diphosphate | cytosol | 2.5.1.81 | k141_37_22 or k141_79_131 | -
Trans pentaprenyltranstransferase | Isopentenyl diphosphate + All trans Pentaprenyl diphosphate → All trans Hexaprenyl diphosphate + Diphosphate | cytosol | 2.5.1.- | k141_79_131 | -
2C-methyl-D-erythritol 2,4 cyclodiphosphate dehydratase | 2-C-methyl-D-erythritol 2,4-cyclodiphosphate + NADPH → 1-hydroxy-2-methyl-2-(E)-butenyl 4-diphosphate + H2O + NADP+ | cytosol | - | k141_105_56 | -

Genes: k141_37_22, k141_79_131, k141_105_56